TCA cycle in an organism or community that the file does not name
Subsystem of iAO358 (areias03/tmCOM), a genome-scale metabolic model of an organism or community that the file does not name. It holds 8 reactions.

reaction | equation | compartment | EC | gene rule | PMID
icd_1: icd | isocitrate + NADP(+) → CO2 + 2-oxoglutarate + H(+) + NADPH | cytoplasm | - | - | -
unk_4: unk | coenzyme A + 2-oxoglutarate + NAD(+) → CO2 + succinyl-CoA + H(+) + NADH | cytoplasm | - | - | -
unk_5: unk | succinyl-CoA + ADP + phosphate ⇌ coenzyme A + ATP + succinate | cytoplasm | - | - | -
frdC_1: frdC | succinate + FAD ⇌ FADH(2) + fumarate | cytoplasm | - | - | -
unk_6: unk | H2O + fumarate ⇌ (S)-malate | cytoplasm | - | - | -
unk_7: unk | (S)-malate + NAD(+) ⇌ H(+) + NADH + oxaloacetate | cytoplasm | - | - | -
gltA_1: gltA | acetyl-CoA + H2O + oxaloacetate ⇌ coenzyme A + citrate | cytoplasm | - | - | -
citB_1: citB | citrate ⇌ isocitrate | cytoplasm | - | - | -